Cardiolipin Biosynthesis CL(16:1(9Z)/18:3(6Z,9Z,12Z)/20:3(8Z,11Z,14Z)/20:4(8Z,11Z,14Z,17Z)) (SMP0084283, PW085301)

Organism: Caenorhabditis elegans
Category: Metabolite Pathway / Metabolic

Steps:
1. NADH + Dihydroxyacetone phosphate + Hydrogen Ion => NAD + Glycerol 3-phosphate; catalyst: Glycerol-3-phosphate dehydrogenase [NAD(+)], cytoplasmic (gpdh-2)
2. Palmitoleyl-CoA + Glycerol 3-phosphate => Coenzyme A + LPA(16:1(9Z)/0:0); catalyst: Probable glycerol-3-phosphate acyltransferase, mitochondrial (acl-6)
3. LPA(16:1(9Z)/0:0) + gamma-Linolenoyl-CoA => Coenzyme A + PA(16:1(9Z)/18:3(6Z,9Z,12Z)); catalyst: Putative 1-acyl-sn-glycerol-3-phosphate acyltransferase acl-1 (acl-1)
4. Transport: PA(16:1(9Z)/18:3(6Z,9Z,12Z)) [Mitochondrial Outer Membrane] => PA(16:1(9Z)/18:3(6Z,9Z,12Z)) [Mitochondrial Inner Membrane]
5. PA(16:1(9Z)/18:3(6Z,9Z,12Z)) + Cytidine triphosphate => CDP-DG(16:1(9Z)/18:3(6Z,9Z,12Z)) + Pyrophosphate; catalyst: Phosphatidate cytidylyltransferase (cdgs-1); EC 2.7.7.41
6. CDP-DG(16:1(9Z)/18:3(6Z,9Z,12Z)) + Glycerol 3-phosphate => Cytidine monophosphate + PGP(16:1(9Z)/18:3(6Z,9Z,12Z)); catalyst: CDP-diacylglycerol--glycerol-3-phosphate 3-phosphatidyltransferase (pgs-1); EC 2.7.8.5
7. Water + PGP(16:1(9Z)/18:3(6Z,9Z,12Z)) => PG(16:1(9Z)/18:3(6Z,9Z,12Z)) + Phosphate; catalyst: Uncharacterized protein (F13D11.3)
8. CDP-DG(20:3(8Z,11Z,14Z)/20:4(8Z,11Z,14Z,17Z)) + PG(16:1(9Z)/18:3(6Z,9Z,12Z)) => Cytidine monophosphate + CL(16:1(9Z)/18:3(6Z,9Z,12Z)/20:3(8Z,11Z,14Z)/20:4(8Z,11Z,14Z,17Z)); catalyst: Probable cardiolipin synthase (CMP-forming) (crls-1)

Linked pathways:
Glycolysis via Dihydroxyacetone phosphate

Proteins:
Probable glycerol-3-phosphate dehydrogenase 2 (gpdh-2, P34517); Probable cardiolipin synthase (CMP-forming) (crls-1, O01916); Uncharacterized protein (F13D11.3, Q19388); CDP-diacylglycerol--glycerol-3-phosphate 3-phosphatidyltransferase (pgs-1, Q9BL79); Phosphatidate cytidylyltransferase (cdgs-1, P53439); Putative 1-acyl-sn-glycerol-3-phosphate acyltransferase acl-1 (acl-1, Q93841); Probable glycerol-3-phosphate acyltransferase, mitochondrial (acl-6, Q22949)

Metabolites:
CDP-DG(16:1(9Z)/18:3(6Z,9Z,12Z)); CDP-DG(20:3(8Z,11Z,14Z)/20:4(8Z,11Z,14Z,17Z)); CL(16:1(9Z)/18:3(6Z,9Z,12Z)/20:3(8Z,11Z,14Z)/20:4(8Z,11Z,14Z,17Z)); Coenzyme A; Cytidine monophosphate; Cytidine triphosphate; Dihydroxyacetone phosphate; Glycerol 3-phosphate; Hydrogen Ion; LPA(16:1(9Z)/0:0); NAD; NADH; PA(16:1(9Z)/18:3(6Z,9Z,12Z)); PG(16:1(9Z)/18:3(6Z,9Z,12Z)); PGP(16:1(9Z)/18:3(6Z,9Z,12Z)); Palmitoleyl-CoA; Phosphate; Pyrophosphate; Water; gamma-Linolenoyl-CoA

Summary:
Cardiolipin (CL) is an important component of the inner mitochondrial membrane where it constitutes about 20% of the total lipid composition. It is essential for the optimal function of numerous enzymes that are involved in mitochondrial energy metabolism (Wikipedia). Cardiolipin biosynthesis occurs mainly in the mitochondria, but there also exists an alternative synthesis route for CDP-diacylglycerol that takes place in the endoplasmic reticulum. This second route may supplement this pathway. All membrane-localized enzymes are coloured dark green in the image. First, dihydroxyacetone phosphate (or glycerone phosphate) from glycolysis is used by the cytosolic enzyme glycerol-3-phosphate dehydrogenase [NAD(+)] to synthesize sn-glycerol 3-phosphate. Second, the mitochondrial outer membrane enzyme glycerol-3-phosphate acyltransferase esterifies an acyl-group to the sn-1 position of sn-glycerol 3-phosphate to form 1-acyl-sn-glycerol 3-phosphate (lysophosphatidic acid or LPA). Third, the enzyme 1-acyl-sn-glycerol-3-phosphate acyltransferase converts LPA into phosphatidic acid (PA or 1,2-diacyl-sn-glycerol 3-phosphate) by esterifying an acyl-group to the sn-2 position of the glycerol backbone. PA is then transferred to the inner mitochondrial membrane to continue cardiolipin synthesis. Fourth, magnesium-dependent phosphatidate cytidylyltransferase catalyzes the conversion of PA into CDP-diacylglycerol. Fifth, CDP-diacylglycerol--glycerol-3-phosphate 3-phosphatidyltransferase synthesizes phosphatidylglycerophosphate (PGP). Sixth, phosphatidylglycerophosphatase and protein-tyrosine phosphatase dephosphorylates PGP to form phosphatidylglycerol (PG). Last, cardiolipin synthase catalyzes the synthesis of cardiolipin by transferring a phosphatidyl group from a second CDP-diacylglycerol to PG.

References:
PMID 22409430, PMID 28978773, PMID 26121959, PMID 7906398, PMID 9851916, PMID 24449268